EMBL GEMs Bdellovibrio bacteriovorus W: Threonine and Lysine Metabolism
Organism: Bdellovibrio bacteriovorus W
10 reactions and 8 genes.
The model file names no subsystems; reactions are grouped by the subsystem or pathway that their identifiers have in BiGG, VMH, KEGG or MetaCyc, so a group may be only a fragment of its pathway.

1. Aspartate-semialdehyde dehydrogenase (ASAD), EC 1.2.1.11
   L-Aspartate 4-semialdehyde + Nicotinamide adenine dinucleotide phosphate + Phosphate <-> 4-Phospho-L-aspartate + H+ + Nicotinamide adenine dinucleotide phosphate - reduced  (cytosol)
   Genes: WP_025307131.1

2. Aspartate kinase (ASPK), EC 2.7.2.4
   L-Aspartate + ATP <-> 4-Phospho-L-aspartate + ADP  (cytosol)
   Genes: WP_025307148.1

3. L-allo-threonine dehydrogenase (ATHRDHr), EC 1.1.1.381
   L-Allo-threonine + Nicotinamide adenine dinucleotide phosphate <-> L-2-Amino-3-oxobutanoate + H+ + Nicotinamide adenine dinucleotide phosphate - reduced  (cytosol)
   Genes: WP_025307670.1 or WP_025308973.1

4. Dihydrodipicolinate synthase (DHDPS)
   L-Aspartate 4-semialdehyde + Pyruvate -> 2,3-Dihydrodipicolinate + H+ + 2 H2O  (cytosol)
   Genes: WP_025306839.1

5. Dihydrodipicolinate reductase (NADPH) (DHDPRy), EC 1.3.1.26
   2,3-Dihydrodipicolinate + H+ + Nicotinamide adenine dinucleotide phosphate - reduced -> Nicotinamide adenine dinucleotide phosphate + 2,3,4,5-Tetrahydrodipicolinate  (cytosol)
   Genes: WP_025306840.1

6. Tetrahydrodipicolinate succinylase (THDPS), EC 2.3.1.117
   H2O + Succinyl-CoA + 2,3,4,5-Tetrahydrodipicolinate -> Coenzyme A + N-Succinyl-2-L-amino-6-oxoheptanedioate  (cytosol)
   Genes: WP_025308053.1

7. Succinyldiaminopimelate transaminase (SDPTA), EC 2.6.1.17
   2-Oxoglutarate + N-Succinyl-LL-2,6-diaminoheptanedioate <-> L-Glutamate + N-Succinyl-2-L-amino-6-oxoheptanedioate  (cytosol)

8. Succinyl-diaminopimelate desuccinylase (SDPDS), EC 3.5.1.18
   H2O + N-Succinyl-LL-2,6-diaminoheptanedioate -> LL-2,6-Diaminoheptanedioate + Succinate  (cytosol)

9. Diaminopimelate epimerase (DAPE), EC 5.1.1.7
   LL-2,6-Diaminoheptanedioate <-> Meso-2,6-Diaminoheptanedioate  (cytosol)
   Genes: WP_025306838.1

10. Diaminopimelate decarboxylase (DAPDC), EC 4.1.1.20
   Meso-2,6-Diaminoheptanedioate + H+ -> CO2 + L-Lysine  (cytosol)

Genes: WP_025307131.1, WP_025307148.1, WP_025307670.1, WP_025308973.1, WP_025306838.1, WP_025306840.1, WP_025306839.1, WP_025308053.1